Nucleotide Salvage Pathway in Escherichia coli (genome 562.46737)
Subsystem of BiGGr 562_46737, a genome-scale metabolic model of Escherichia coli (genome 562.46737). It holds 128 reactions and 84 genes.
The model file names no subsystems; reactions are grouped by the subsystem or pathway that their identifiers have in BiGG, VMH, KEGG or MetaCyc, so a group may be only a fragment of its pathway.

- P(1),P(5)-bis(5'-adenosyl) pentaphosphate(5-) + H2O -> ADP(3-) + ATP(4-) + 2 hydron in the cytosol. Ap5A hydrolase (EC 3.6.1.61), encoded by BNDDDPBB_04633.
- ATP(4-) + dGDP(3-) <-> ADP(3-) + dGTP(4-) in the cytosol. nucleoside-diphosphate kinase (ATP:dGDP) (EC 2.7.4.6), encoded by BNDDDPBB_04165 or BNDDDPBB_01324.
- ATP(4-) + dUDP(3-) <-> ADP(3-) + dUTP(4-) in the cytosol. nucleoside-diphosphate kinase (ATP:dUDP) (EC 2.7.4.6), encoded by BNDDDPBB_04165 or BNDDDPBB_01324.
- ATP(4-) + dADP(3-) <-> ADP(3-) + dATP(4-) in the cytosol. nucleoside-diphosphate kinase (ATP:dADP) (EC 2.7.4.6), encoded by BNDDDPBB_04165 or BNDDDPBB_01324.
- adenosine 5'-monophosphate(2-) + ITP(4-) <-> ADP(3-) + IDP(3-) in the cytosol. adentylate kinase (ITP), encoded by BNDDDPBB_04165.
- ATP(4-) + uridine 5'-monophosphate(2-) <-> ADP(3-) + UDP(3-) in the cytosol. UMP kinase (EC 2.7.4.14, 2.7.4.22, 2.7.4.4), encoded by BNDDDPBB_03688 or BNDDDPBB_04517.
- ATP(4-) + dCDP(3-) <-> ADP(3-) + dCTP(4-) in the cytosol. nucleoside-diphosphate kinase (ATP:dCDP) (EC 2.7.4.6), encoded by BNDDDPBB_04165 or BNDDDPBB_01324.
- adenosine 5'-monophosphate(2-) + ATP(4-) <-> 2 ADP(3-) in the cytosol. adenylate kinase (EC 2.7.4.3), encoded by BNDDDPBB_04165.
- ATP(4-) + UDP(3-) <-> ADP(3-) + UTP(4-) in the cytosol. nucleoside-diphosphate kinase (ATP:UDP) (EC 2.7.4.6), encoded by BNDDDPBB_04165 or BNDDDPBB_01324.
- ATP(4-) + CDP(3-) <-> ADP(3-) + CTP(4-) in the cytosol. nucleoside-diphosphate kinase (ATP:CDP) (EC 2.7.4.6), encoded by BNDDDPBB_01324 or BNDDDPBB_04165.
- ATP(4-) + dTDP(3-) <-> ADP(3-) + dTTP(4-) in the cytosol. nucleoside-diphosphate kinase (ATP:dTDP) (EC 2.7.4.6), encoded by BNDDDPBB_04165 or BNDDDPBB_01324.
- ATP(4-) + 2'-deoxyguanosine 5'-monophosphate(2-) <-> ADP(3-) + dGDP(3-) in the cytosol. deoxyguanylate kinase (dGMP:ATP) (EC 2.7.4.12, 2.7.4.13, 2.7.4.8), encoded by BNDDDPBB_00152.
- ATP(4-) + dTMP(2-) <-> ADP(3-) + dTDP(3-) in the cytosol. dTMP kinase (EC 2.7.4.12, 2.7.4.13, 2.7.4.9), encoded by BNDDDPBB_03239.
- ATP(4-) + GDP(3-) <-> ADP(3-) + GTP(4-) in the cytosol. nucleoside-diphosphate kinase (ATP:GDP) (EC 2.7.4.6), encoded by BNDDDPBB_04165 or BNDDDPBB_01324.
- adenosine 5'-monophosphate(2-) + GTP(4-) <-> ADP(3-) + GDP(3-) in the cytosol. adentylate kinase (GTP) (EC 2.7.4.10, 2.7.4.4), encoded by BNDDDPBB_04165.
- ATP(4-) + cytidine 5'-monophosphate(2-) <-> ADP(3-) + CDP(3-) in the cytosol. cytidylate kinase (CMP) (EC 2.7.4.14, 2.7.4.25), encoded by BNDDDPBB_03688.
- ATP(4-) + 2'-deoxycytosine 5'-monophosphate(2-) <-> ADP(3-) + dCDP(3-) in the cytosol. cytidylate kinase (dCMP) (EC 2.7.4.13, 2.7.4.14, 2.7.4.25), encoded by BNDDDPBB_03688.
- ATP(4-) + guanosine 5'-monophosphate(2-) <-> ADP(3-) + GDP(3-) in the cytosol. guanylate kinase (GMP:ATP) (EC 2.7.4.8), encoded by BNDDDPBB_00152.
- ATP(4-) + 2'-deoxyadenosine 5'-monophosphate(2-) <-> ADP(3-) + dADP(3-) in the cytosol. deoxyadenylate kinase (EC 2.7.4.11, 2.7.4.13, 2.7.4.3), encoded by BNDDDPBB_04165.
- GDP(3-) + H2O -> guanosine 5'-monophosphate(2-) + hydron + phosphate in the cytosol. nucleoside-diphosphatase (GDP) (EC 3.6.1.42, 3.6.1.5, 3.6.1.6), encoded by BNDDDPBB_03118 or BNDDDPBB_00183.
- guanosine 5'-monophosphate(2-) + H2O -> guanosine + phosphate in the cytosol. 5'-nucleotidase (GMP) (EC 3.1.3.5), encoded by BNDDDPBB_01094 or BNDDDPBB_00442 or BNDDDPBB_03981.
- guanosine + phosphate <-> guanine + alpha-D-ribose 1-phosphate(2-) in the cytosol. purine-nucleoside phosphorylase (Guanosine) (EC 2.4.2.1, 2.4.2.15), encoded by BNDDDPBB_04702.
- guanine + 5-O-phosphonato-alpha-D-ribofuranosyl diphosphate(5-) -> guanosine 5'-monophosphate(2-) + diphosphate(3-) in the cytosol. guanine phosphoribosyltransferase (EC 2.4.2.22, 2.4.2.7, 2.4.2.8), encoded by BNDDDPBB_04561 or BNDDDPBB_04420.
- ATP(4-) + hydron + nicotinate D-ribonucleotide(2-) <-> deamido-NAD(2-) + diphosphate(3-) in the cytosol. nicotinate-nucleotide adenylyltransferase (EC 2.7.7.1, 2.7.7.18), encoded by BNDDDPBB_04014.
- 2'-deoxyguanosine + phosphate <-> 2-deoxy-alpha-D-ribose 1-phosphate(2-) + guanine in the cytosol. purine-nucleoside phosphorylase (Deoxyguanosine) (EC 2.4.2.1, 2.4.2.4), encoded by BNDDDPBB_04702.
- phosphate + thymidine <-> 2-deoxy-alpha-D-ribose 1-phosphate(2-) + thymine in the cytosol. thymidine phosphorylase (EC 2.4.2.2, 2.4.2.4), encoded by BNDDDPBB_04704.
- 2'-deoxyinosine + phosphate <-> 2-deoxy-alpha-D-ribose 1-phosphate(2-) + hypoxanthine in the cytosol. purine-nucleoside phosphorylase (Deoxyinosine) (EC 2.4.2.1, 2.4.2.4), encoded by BNDDDPBB_04702.
- hypoxanthine + 5-O-phosphonato-alpha-D-ribofuranosyl diphosphate(5-) -> IMP(2-) + diphosphate(3-) in the cytosol. hypoxanthine phosphoribosyltransferase (Hypoxanthine) (EC 2.4.2.8), encoded by BNDDDPBB_04420 or BNDDDPBB_04561.
- H2O + IMP(2-) -> inosine + phosphate in the cytosol. 5'-nucleotidase (IMP) (EC 3.1.3.5, 3.1.3.99), encoded by BNDDDPBB_01094 or BNDDDPBB_00442.
- inosine + phosphate <-> hypoxanthine + alpha-D-ribose 1-phosphate(2-) in the cytosol. purine-nucleoside phosphorylase (Inosine) (EC 2.4.2.1, 2.4.2.15), encoded by BNDDDPBB_04702.
- H2O + hypoxanthine + NAD(1-) -> hydron + NADH(2-) + 7H-xanthine in the cytosol. hypoxanthine dehydrogenase (EC 1.17.1.4), encoded by BNDDDPBB_00946 and BNDDDPBB_00945 and BNDDDPBB_00944.
- adenosine + H2O + hydron -> inosine + ammonium in the cytosol. Adenosine deaminase (EC 3.5.4.4), encoded by BNDDDPBB_02390.
- ATP(4-) + inosine -> ADP(3-) + hydron + IMP(2-) in the cytosol. insosine kinase (EC 2.7.1.73), encoded by BNDDDPBB_04162.
- 2'-deoxyadenosine + H2O + hydron -> 2'-deoxyinosine + ammonium in the cytosol. Deoxyadenosine deaminase (EC 3.5.4.4), encoded by BNDDDPBB_02390.
- adenine + H2O + hydron -> hypoxanthine + ammonium in the cytosol. adenine deaminase (EC 3.5.4.2), encoded by BNDDDPBB_00079.
- cytidine + H2O + hydron -> ammonium + uridine in the cytosol. cytidine deaminase (EC 3.5.4.5), encoded by BNDDDPBB_01685.
- phosphate + uridine <-> alpha-D-ribose 1-phosphate(2-) + uracil in the cytosol. pyrimidine-nucleoside phosphorylase (uracil) (EC 2.4.2.2, 2.4.2.3), encoded by BNDDDPBB_05258.
- adenosine + phosphate <-> adenine + alpha-D-ribose 1-phosphate(2-) in the cytosol. purine-nucleoside phosphorylase (Adenosine) (EC 2.4.2.1), encoded by BNDDDPBB_04702.
- adenine + 5-O-phosphonato-alpha-D-ribofuranosyl diphosphate(5-) -> adenosine 5'-monophosphate(2-) + diphosphate(3-) in the cytosol. adenine phosphoribosyltransferase (EC 2.4.2.7, 2.4.2.8), encoded by BNDDDPBB_04170.
- adenosine 5'-monophosphate(2-) + H2O -> adenosine + phosphate in the cytosol. 5'-nucleotidase (AMP) (EC 3.1.3.5), encoded by BNDDDPBB_01094 or BNDDDPBB_00442 or BNDDDPBB_03981.
- adenosine + ATP(4-) -> ADP(3-) + adenosine 5'-monophosphate(2-) + hydron in the cytosol. adenosine kinase (EC 2.7.1.20, 2.7.1.74), encoded by BNDDDPBB_04165.
- adenosine 5'-monophosphate(2-) + H2O -> adenine + D-ribofuranose 5-phosphate(2-) in the cytosol. AMP nucleosidase (EC 3.2.2.4), encoded by BNDDDPBB_01934.
- 2'-deoxycytidine + H2O + hydron -> 2'-deoxyuridine + ammonium in the cytosol. deoxycytidine deaminase (EC 3.5.4.5), encoded by BNDDDPBB_01685.
- ATP(4-) + 2'-deoxyuridine -> ADP(3-) + dUMP(2-) + hydron in the cytosol. deoxyuridine kinase (ATP:Deoxyuridine) (EC 2.7.1.145, 2.7.1.21), encoded by BNDDDPBB_02985.
- dUMP(2-) + (6R)-5,10-methylenetetrahydrofolate(2-) -> dihydrofolate(2-) + dTMP(2-) in the cytosol. thymidylate synthase (EC 2.1.1.45), encoded by BNDDDPBB_01005.
- dTMP(2-) + H2O -> phosphate + thymidine in the cytosol. 5'-nucleotidase (dTMP) (EC 3.1.3.35, 3.1.3.5, 3.1.3.89), encoded by BNDDDPBB_01094 or BNDDDPBB_04714 or BNDDDPBB_01540.
- ATP(4-) + thymidine -> ADP(3-) + dTMP(2-) + hydron in the cytosol. thymidine kinase (ATP:thymidine) (EC 2.7.1.145, 2.7.1.21), encoded by BNDDDPBB_02985.
- dCTP(4-) + H2O + hydron -> dUTP(4-) + ammonium in the cytosol. dCTP deaminase (EC 3.5.4.13), encoded by BNDDDPBB_01844.
- dUTP(4-) + H2O -> dUMP(2-) + hydron + diphosphate(3-) in the cytosol. dUTP diphosphatase (EC 3.6.1.-, 3.6.1.23, 3.6.1.9), encoded by BNDDDPBB_00160 or BNDDDPBB_01577.
- dUMP(2-) + H2O -> 2'-deoxyuridine + phosphate in the cytosol. 5'-nucleotidase (dUMP) (EC 3.1.3.5, 3.1.3.89), encoded by BNDDDPBB_01094 or BNDDDPBB_04714 or BNDDDPBB_01540.
- cytosine + H2O + hydron -> ammonium + uracil in the cytosol. Cytosine deaminase (EC 3.5.4.1), encoded by BNDDDPBB_04303.
- 5-O-phosphonato-alpha-D-ribofuranosyl diphosphate(5-) + uracil -> diphosphate(3-) + uridine 5'-monophosphate(2-) in the cytosol. uracil phosphoribosyltransferase (EC 2.4.2.9), encoded by BNDDDPBB_01345.
- H2O + uridine 5'-monophosphate(2-) -> phosphate + uridine in the cytosol. 5'-nucleotidase (UMP) (EC 3.1.3.5), encoded by BNDDDPBB_01094 or BNDDDPBB_04714 or BNDDDPBB_03981.
- GTP(4-) + uridine -> GDP(3-) + hydron + uridine 5'-monophosphate(2-) in the cytosol. uridine kinase (GTP:Uridine) (EC 2.7.1.48), encoded by BNDDDPBB_01843.
- GDP(3-) + hydron + phosphonatoenolpyruvate -> GTP(4-) + pyruvate in the cytosol. Pyruvate Kinase (Anaerobic, GTP forming) (EC 2.7.1.40), encoded by BNDDDPBB_02151.
- GTP(4-) + H2O -> guanosine + triphosphate(4-) in the cytosol. Nucleoside triphosphate tripolyhydrolase, encoded by BNDDDPBB_04526.
- ATP(4-) + guanosine -> ADP(3-) + guanosine 5'-monophosphate(2-) + hydron in the cytosol. guanosine kinase (EC 2.7.1.73), encoded by BNDDDPBB_04162.
- 5,6-dihydrouracil + NAD(1-) <-> hydron + NADH(2-) + uracil in the cytosol. dihydrouracil dehydrogenase (NAD) (EC 1.3.1.1), encoded by BNDDDPBB_01681 and BNDDDPBB_01682.
- (Z)-3-aminoacrylate + H2O + hydron -> 3-oxopropanoate + ammonium in the cytosol. 3-aminoacrylate hydrolase (EC 3.5.1.-), encoded by BNDDDPBB_03442.
- hydron + 3-oxopropanoate + NADPH(4-) -> 3-hydroxypropionate + NADP(3-) in the cytosol. malonic semialdehyde reductase (EC 1.1.1.-, 1.1.1.298), encoded by BNDDDPBB_03443 or BNDDDPBB_02653.
- CDP(3-) + hydron + phosphonatoenolpyruvate -> CTP(4-) + pyruvate in the cytosol. Pyruvate Kinase (Anaerobic, CTP forming) (EC 2.7.1.40), encoded by BNDDDPBB_02151.
- CTP(4-) + H2O -> cytidine 5'-monophosphate(2-) + hydron + diphosphate(3-) in the cytosol. Nucleoside triphosphate pyrophosphorylase (ctp) (EC 3.6.1.65, 3.6.1.8, 3.6.1.9), encoded by BNDDDPBB_02251 or BNDDDPBB_01052.
- cytidine 5'-monophosphate(2-) + H2O -> cytidine + phosphate in the cytosol. 5'-nucleotidase (CMP) (EC 3.1.3.5, 3.1.3.91), encoded by BNDDDPBB_01094 or BNDDDPBB_03981.
- ATP(4-) + cytidine -> ADP(3-) + cytidine 5'-monophosphate(2-) + hydron in the cytosol. cytidine kinase (ATP) (EC 2.7.1.213, 2.7.1.48), encoded by BNDDDPBB_01843.
- cytidine 5'-monophosphate(2-) + H2O -> cytosine + D-ribofuranose 5-phosphate(2-) in the cytosol. CMP nucleosidase (EC 3.2.2.10), no gene assigned.
- 2 ATP(4-) + hydron -> P(1),P(4)-bis(5'-adenosyl) tetraphosphate(4-) + diphosphate(3-) in the cytosol. Ap4A synthetase (EC 2.7.7), encoded by BNDDDPBB_04936.
- P(1),P(4)-bis(5'-adenosyl) tetraphosphate(4-) + H2O -> 2 ADP(3-) + 2 hydron in the cytosol. Ap4A hydrolase (EC 3.6.1.41), encoded by BNDDDPBB_04633.
- hydron + phosphonatoenolpyruvate + UDP(3-) -> pyruvate + UTP(4-) in the cytosol. Pyruvate Kinase (Anaerobic, UTP forming) (EC 2.7.1.40), encoded by BNDDDPBB_02151.
- H2O + UTP(4-) -> hydron + diphosphate(3-) + uridine 5'-monophosphate(2-) in the cytosol. Nucleoside triphosphate pyrophosphorylase (utp) (EC 3.6.1.8, 3.6.1.9), encoded by BNDDDPBB_01052 or BNDDDPBB_00573.
- dTDP(3-) + hydron + phosphonatoenolpyruvate -> dTTP(4-) + pyruvate in the cytosol. Pyruvate Kinase (Anaerobic, dTTP forming), encoded by BNDDDPBB_02151.
- dTTP(4-) + H2O -> dTMP(2-) + hydron + diphosphate(3-) in the cytosol. Nucleoside triphosphate pyrophosphorylase (dttp) (EC 3.6.1.19, 3.6.1.9), encoded by BNDDDPBB_01052 or BNDDDPBB_01577 or BNDDDPBB_00573.
- hydron + NADH(2-) + dioxygen + uracil -> NAD(1-) + ureidoperacrylic acid in the cytosol. pyrimidine oxygenase, encoded by BNDDDPBB_03444 and BNDDDPBB_03439.
- H2O + NAD(1-) + 7H-xanthine -> hydron + NADH(2-) + 7H-purine-2,6,8-triol in the cytosol. xanthine dehydrogenase (EC 1.17.1.4), encoded by BNDDDPBB_00946 and BNDDDPBB_00945 and BNDDDPBB_00944.
- dATP(4-) + H2O + hydron -> dITP(4-) + ammonium in the cytosol. dATP amine hydrolysis (spontaneous), spontaneous (no gene).
- dITP(4-) + H2O -> 2'-deoxyinosine 5'-phosphate(2-) + hydron + diphosphate(3-) in the cytosol. Nucleoside triphosphate pyrophosphorylase (ditp) (EC 3.6.1.-, 3.6.1.66), encoded by BNDDDPBB_00857.
- 2'-deoxyinosine 5'-phosphate(2-) + H2O -> 2'-deoxyinosine + phosphate in the cytosol. 5'-nucleotidase (dIMP), encoded by BNDDDPBB_01094 or BNDDDPBB_01540 or BNDDDPBB_00442.
- ATP(4-) + H2O + hydron -> ITP(4-) + ammonium in the cytosol. ATP amine hydrolysis (spontaneous) (EC 3.5.4.17, 3.5.4.18), spontaneous (no gene).
- H2O + ITP(4-) -> hydron + IDP(3-) + phosphate in the cytosol. nucleoside-triphosphatase (ITP) (EC 3.6.1, 3.6.1.5), encoded by BNDDDPBB_04904 or BNDDDPBB_04692.
- GTP(4-) + H2O + hydron -> ammonium + XTP(4-) in the cytosol. GTP amine hydrolysis (spontaneous), spontaneous (no gene).
- H2O + XTP(4-) -> hydron + phosphate + XDP(3-) in the cytosol. nucleoside-triphosphatase (XTP) (EC 3.6.1), encoded by BNDDDPBB_04692.
- carbamate + 2 hydron -> CO2 + ammonium in the cytosol. carbamate deaminase (EC 3.5.1.110, 4.2.1.104), spontaneous (no gene).
- dITP(4-) + H2O -> 2'-deoxyinosine 5'-diphosphate(3-) + hydron + phosphate in the cytosol. nucleoside-triphosphatase (dITP), encoded by BNDDDPBB_04692.
- NADH(2-) + (Z)-3-aminoperacrylic acid -> (Z)-3-aminoacrylate + H2O + NAD(1-) in the cytosol. peroxyaminoacrylate reductase, encoded by BNDDDPBB_03441.
- H2O + ureidoperacrylic acid -> carbamate + hydron + (Z)-3-aminoperacrylic acid in the cytosol. peroxyureidoacrylate hydrolase (EC 3.5.1.110), encoded by BNDDDPBB_03440.
- CTP(4-) + H2O -> CDP(3-) + hydron + phosphate in the cytosol. nucleoside-triphosphatase (CTP) (EC 3.6.1.15, 3.6.1.5), encoded by BNDDDPBB_04904.
- CDP(3-) + H2O -> cytidine 5'-monophosphate(2-) + hydron + phosphate in the cytosol. nucleoside-diphosphatase (CDP) (EC 3.6.1.5, 3.6.1.6), encoded by BNDDDPBB_00183.
- GTP(4-) + H2O -> GDP(3-) + hydron + phosphate in the cytosol. nucleoside-triphosphatase (GTP) (EC 3.6.1.15, 3.6.1.5, 3.6.5.1), encoded by BNDDDPBB_04904 or BNDDDPBB_04736 or BNDDDPBB_01110 or BNDDDPBB_00897 or BNDDDPBB_01654 or BNDDDPBB_00208 or BNDDDPBB_04892.
- 2 GTP(4-) -> c-di-GMP(2-) + 2 diphosphate(3-) in the cytosol. diguanylate cyclase, encoded by BNDDDPBB_02803 or BNDDDPBB_02215 or BNDDDPBB_02649 or BNDDDPBB_03424 or BNDDDPBB_02600 or (BNDDDPBB_01841 and BNDDDPBB_01842 and BNDDDPBB_04257 and BNDDDPBB_02024).
- phosphate + xanthosine <-> alpha-D-ribose 1-phosphate(2-) + 7H-xanthine in the cytosol. purine-nucleoside phosphorylase (Xanthosine) (EC 2.4.2.-, 2.4.2.1), encoded by GAP.
- 5-O-phosphonato-alpha-D-ribofuranosyl diphosphate(5-) + 7H-xanthine -> diphosphate(3-) + 5'-xanthylate(2-) in the cytosol. xanthine phosphoribosyltransferase (EC 2.4.2.22, 2.4.2.8), encoded by BNDDDPBB_04420.
- H2O + 5'-xanthylate(2-) -> phosphate + xanthosine in the cytosol. 5'-nucleotidase (XMP) (EC 3.1.3.5), encoded by BNDDDPBB_01094.
- H2O + xanthosine -> D-ribofuranose + 7H-xanthine in the cytosol. Xanthosine hydrolase (EC 3.2.2.1), encoded by BNDDDPBB_04655.
- H2O + inosine -> hypoxanthine + D-ribofuranose in the cytosol. Inosine hydrolase (EC 3.2.2.1, 3.2.2.2, 3.2.2.8), encoded by BNDDDPBB_04655.
- dCTP(4-) + H2O -> 2'-deoxycytosine 5'-monophosphate(2-) + hydron + diphosphate(3-) in the cytosol. Nucleoside triphosphate pyrophosphorylase (dctp) (EC 3.6.1.12, 3.6.1.65, 3.6.1.9), encoded by BNDDDPBB_01577 or BNDDDPBB_01052 or BNDDDPBB_02251.
- 2'-deoxycytosine 5'-monophosphate(2-) + H2O -> 2'-deoxycytidine + phosphate in the cytosol. 5'-nucleotidase (dCMP) (EC 3.1.3.5, 3.1.3.89), encoded by BNDDDPBB_01094 or BNDDDPBB_01540.
- H2O + UDP(3-) -> hydron + phosphate + uridine 5'-monophosphate(2-) in the cytosol. nucleoside-diphosphatase (UDP) (EC 3.1.3.2, 3.6.1.5, 3.6.1.6), encoded by BNDDDPBB_00183.
- dATP(4-) + H2O -> 2'-deoxyadenosine 5'-monophosphate(2-) + hydron + diphosphate(3-) in the cytosol. Nucleoside triphosphate pyrophosphorylase (datp) (EC 3.6.1.19, 3.6.1.9), encoded by BNDDDPBB_02140 or BNDDDPBB_01052.
- 2'-deoxyadenosine 5'-monophosphate(2-) + H2O -> 2'-deoxyadenosine + phosphate in the cytosol. 5'-nucleotidase (dAMP) (EC 3.1.3.5, 3.1.3.89), encoded by BNDDDPBB_01094 or BNDDDPBB_01540.
- dGTP(4-) + H2O -> 2'-deoxyguanosine 5'-monophosphate(2-) + hydron + diphosphate(3-) in the cytosol. Nucleoside triphosphate pyrophosphorylase (dgtp) (EC 3.6.1.-, 3.6.1.19, 3.6.1.9), encoded by BNDDDPBB_04585 or BNDDDPBB_01052.
- 2'-deoxyguanosine 5'-monophosphate(2-) + H2O -> 2'-deoxyguanosine + phosphate in the cytosol. 5'-nucleotidase (dGMP) (EC 3.1.3.5, 3.1.3.89), encoded by BNDDDPBB_01094 or BNDDDPBB_01540 or BNDDDPBB_00442.
- dGTP(4-) + H2O -> 2'-deoxyguanosine + triphosphate(4-) in the cytosol. Nucleoside triphosphate tripolyhydrolase (EC 3.1.5.1), encoded by BNDDDPBB_04526.
- ATP(4-) + H2O -> adenosine 5'-monophosphate(2-) + hydron + diphosphate(3-) in the cytosol. Nucleoside triphosphate pyrophosphorylase (atp) (EC 3.6.1.8, 3.6.1.9), encoded by BNDDDPBB_01052 or BNDDDPBB_03693.
- ATP(4-) -> 3',5'-cyclic AMP(1-) + diphosphate(3-) in the cytosol. adenylate cyclase (EC 4.6.1.1), encoded by BNDDDPBB_05284.
- 3',5'-cyclic AMP(1-) + H2O -> adenosine 5'-monophosphate(2-) + hydron in the cytosol. 3',5'-cyclic-nucleotide phosphodiesterase (EC 3.1.4.17, 3.1.4.53), encoded by BNDDDPBB_02599 or BNDDDPBB_00775.
- P(1),P(4)-bis(5'-guanosyl) tetraphosphate(4-) + H2O -> 2 GDP(3-) + 2 hydron in the cytosol. Gp4G hydrolase, encoded by BNDDDPBB_04633.
- GTP(4-) + H2O -> GDP(3-) + hydron + phosphate in the periplasm. nucleoside-triphosphatase (GTP) (periplasm) (EC 3.6.1.15, 3.6.1.5, 3.6.5.1), encoded by BNDDDPBB_03551.
- 2'-deoxyguanosine 5'-monophosphate(2-) + H2O -> 2'-deoxyguanosine + phosphate in the periplasm. 5'-nucleotidase (dGMP) (EC 3.1.3.5, 3.1.3.89), encoded by BNDDDPBB_05014 or BNDDDPBB_04159.
- 2',3'-cyclic UMP(1-) + H2O -> 3'-UMP(2-) + hydron in the periplasm. 2',3'-cyclic-nucleotide phosphodiesterase (UMP) (periplasm) (EC 3.1.4.16), encoded by BNDDDPBB_04851.
- 3'-UMP(2-) + H2O -> phosphate + uridine in the periplasm. 3'-nucleotidase (UMP) (periplasm) (EC 3.1.3.6), encoded by BNDDDPBB_04851 or BNDDDPBB_04259.
- 2',3'-cyclic CMP(1-) + H2O -> 3'-CMP(2-) + hydron in the periplasm. 2',3'-cyclic-nucleotide phosphodiesterase (CMP) (periplasm) (EC 3.1.4.16), encoded by BNDDDPBB_04851.
- 3'-CMP(2-) + H2O -> cytidine + phosphate in the periplasm. 3'-nucleotidase (CMP) (periplasm) (EC 3.1.3.6), encoded by BNDDDPBB_04851 or BNDDDPBB_04259 or BNDDDPBB_04259.
- 2',3'-cyclic GMP(1-) + H2O -> guanosine 3'-monophosphate(2-) + hydron in the periplasm. 2',3'-cyclic-nucleotide phosphodiesterase (GMP) (periplasm) (EC 3.1.4.16), encoded by BNDDDPBB_04851.
- guanosine 3'-monophosphate(2-) + H2O -> guanosine + phosphate in the periplasm. 3'-nucleotidase (GMP) (periplasm) (EC 3.1.3.6), encoded by BNDDDPBB_04851 or BNDDDPBB_04259.
- H2O + 5'-xanthylate(2-) -> phosphate + xanthosine in the periplasm. 5'-nucleotidase (XMP) (EC 3.1.3.5), encoded by BNDDDPBB_05014 or BNDDDPBB_04159.
- dUMP(2-) + H2O -> 2'-deoxyuridine + phosphate in the periplasm. 5'-nucleotidase (dUMP) (EC 3.1.3.5, 3.1.3.89), encoded by BNDDDPBB_04159 or BNDDDPBB_05014.
- H2O + uridine 5'-monophosphate(2-) -> phosphate + uridine in the periplasm. 5'-nucleotidase (UMP) (EC 3.1.3.5), encoded by BNDDDPBB_05014 or BNDDDPBB_04159 or BNDDDPBB_04259.
- 2'-deoxycytosine 5'-monophosphate(2-) + H2O -> 2'-deoxycytidine + phosphate in the periplasm. 5'-nucleotidase (dCMP) (EC 3.1.3.5, 3.1.3.89), encoded by BNDDDPBB_04159 or BNDDDPBB_05014.
- cytidine 5'-monophosphate(2-) + H2O -> cytidine + phosphate in the periplasm. 5'-nucleotidase (CMP) (EC 3.1.3.5, 3.1.3.91), encoded by BNDDDPBB_04159 or BNDDDPBB_05014 or BNDDDPBB_04259.
- dTMP(2-) + H2O -> phosphate + thymidine in the periplasm. 5'-nucleotidase (dTMP) (EC 3.1.3.35, 3.1.3.5, 3.1.3.89), encoded by BNDDDPBB_05014 or BNDDDPBB_04159.
- 2'-deoxyadenosine 5'-monophosphate(2-) + H2O -> 2'-deoxyadenosine + phosphate in the periplasm. 5'-nucleotidase (dAMP) (EC 3.1.3.5, 3.1.3.89), encoded by BNDDDPBB_04159 or BNDDDPBB_05014.
- adenosine 5'-monophosphate(2-) + H2O -> adenosine + phosphate in the periplasm. 5'-nucleotidase (AMP) (EC 3.1.3.5), encoded by BNDDDPBB_04159 or BNDDDPBB_05014 or BNDDDPBB_04259.
- guanosine 5'-monophosphate(2-) + H2O -> guanosine + phosphate in the periplasm. 5'-nucleotidase (GMP) (EC 3.1.3.5), encoded by BNDDDPBB_04159 or BNDDDPBB_05014 or BNDDDPBB_04259.
- 2'-deoxyinosine 5'-phosphate(2-) + H2O -> 2'-deoxyinosine + phosphate in the periplasm. 5'-nucleotidase (dIMP) (periplasm), encoded by BNDDDPBB_04159 or BNDDDPBB_05014.
- 2',3'-cyclic AMP(1-) + H2O -> 3'-AMP(2-) + hydron in the periplasm. 2',3'-cyclic-nucleotide phosphodiesterase (AMP) (periplasm) (EC 3.1.4.16), encoded by BNDDDPBB_04851.
- 3'-AMP(2-) + H2O -> adenosine + phosphate in the periplasm. 3'-nucleotidase (AMP) (periplasm) (EC 3.1.3.6), encoded by BNDDDPBB_04851 or BNDDDPBB_04259.
- H2O + IMP(2-) -> inosine + phosphate in the periplasm. 5'-nucleotidase (IMP) (EC 3.1.3.5, 3.1.3.99), encoded by BNDDDPBB_04159 or BNDDDPBB_05014.
- 3',5'-cyclic GMP(1-) + H2O -> guanosine 5'-monophosphate(2-) + hydron in the cytosol. 3',5'-cyclic-nucleotide phosphodiesterase (EC 3.1.4.17, 3.1.4.35), encoded by BNDDDPBB_02599.
- pGpG(3-) + H2O -> 2 guanosine 5'-monophosphate(2-) + hydron in the cytosol. linear diguanylate phosphodiesterase, encoded by BNDDDPBB_02870.

Genes: BNDDDPBB_04420, BNDDDPBB_04561, BNDDDPBB_04165, BNDDDPBB_01324, BNDDDPBB_05258, BNDDDPBB_03118, BNDDDPBB_00183, BNDDDPBB_04704, BNDDDPBB_04585, BNDDDPBB_01052, BNDDDPBB_01843, BNDDDPBB_04526, BNDDDPBB_04702, BNDDDPBB_01005, BNDDDPBB_02985, BNDDDPBB_04162, BNDDDPBB_01094, BNDDDPBB_04714, BNDDDPBB_03981, BNDDDPBB_01540, BNDDDPBB_03688, BNDDDPBB_04517, BNDDDPBB_01345, BNDDDPBB_00442, BNDDDPBB_04170, BNDDDPBB_02390, BNDDDPBB_00079, BNDDDPBB_00152, BNDDDPBB_03239, BNDDDPBB_01934, BNDDDPBB_01577, BNDDDPBB_02251, BNDDDPBB_03693, BNDDDPBB_00573, BNDDDPBB_01685, BNDDDPBB_01844, BNDDDPBB_04303, BNDDDPBB_04014, BNDDDPBB_04633, BNDDDPBB_05284, BNDDDPBB_04904, BNDDDPBB_04736, BNDDDPBB_01110, BNDDDPBB_00897, BNDDDPBB_01654, BNDDDPBB_00208, BNDDDPBB_04892, BNDDDPBB_03551, BNDDDPBB_05014, BNDDDPBB_04159, BNDDDPBB_04851, BNDDDPBB_04259, BNDDDPBB_00857, BNDDDPBB_04655, BNDDDPBB_02140, BNDDDPBB_00946, BNDDDPBB_00945, BNDDDPBB_00944, BNDDDPBB_00160, BNDDDPBB_02599, BNDDDPBB_00775, BNDDDPBB_04692, BNDDDPBB_01681, BNDDDPBB_01682, BNDDDPBB_02803, BNDDDPBB_02215, BNDDDPBB_02649, BNDDDPBB_03424, BNDDDPBB_02600, BNDDDPBB_01841, BNDDDPBB_01842, BNDDDPBB_04257, BNDDDPBB_02024, BNDDDPBB_03442, BNDDDPBB_02870, BNDDDPBB_03443, BNDDDPBB_02653, BNDDDPBB_02151, BNDDDPBB_03440, BNDDDPBB_04936, BNDDDPBB_03441, BNDDDPBB_03444, BNDDDPBB_03439, GAP